One subsystem of AGORA2 Bacillus atrophaeus Detrick 1, a genome-scale metabolic model of Bacillus atrophaeus Detrick 1, version 2.01: 13 reactions and 11 genes.

1. adenosylcobinamide amidohydrolase, EC 3.5.1.90
   adenosyl-cobyric acid + 1-Aminopropan-2-ol ⇌ Adenosyl cobinamide + Water  (cytosol)
   Genes: BATRDET1_RS15110
   MetaNetX MNXR81558

2. Adenosyl cobinamide kinase, EC 2.7.1.156
   Adenosyl cobinamide + ATP → Adenosyl cobinamide phosphate + ADP + proton  (cytosol)
   Genes: BATRDET1_RS15855 or WP_013390617.1
   MetaNetX MNXR81559

3. Adenosyl cobinamide phosphate guanyltransferase, EC 2.7.1.156
   Adenosyl cobinamide phosphate + GTP + proton → Adenosine-GDP-cobinamide + Diphosphate  (cytosol)
   MetaNetX MNXR356

4. Adenosylcobalamin 5-phosphate synthase, EC 3.1.3.73
   Adenosine-GDP-cobinamide + N1-(alpha-D-ribosyl)-5,6-dimethylbenzimidazole → Adenosylcobalamin + GMP + proton  (cytosol)
   MetaNetX MNXR81563

5. Adenosyl cobinamide kinase (GTP), EC 2.7.1.156
   Adenosyl cobinamide + GTP → Adenosyl cobinamide phosphate + GDP + proton  (cytosol)
   Genes: WP_013390617.1 or BATRDET1_RS15855
   MetaNetX MNXR85460

6. Cobinamide adenyltransferase, EC 2.5.1.17
   ATP + Cobinamide + proton ⇌ Adenosyl cobinamide + triphosphate(5-)  (cytosol)
   MetaNetX MNXR81868

7. Oxygen Independent coproporphyrinogen-III oxidase, EC 1.3.99.22
   2 S-Adenosyl-L-methionine + Coproporphyrinogen III → 2 Carbon dioxide + 2 5-Deoxyadenosine + 2 L-methionine + Protoporphyrinogen IX  (cytosol)
   Genes: BATRDET1_RS01040
   MetaNetX MNXR1273

8. cob(I)yrinic acid a,c-diamide adenosyltransferase, EC 2.5.1.17
   ATP + Cob(I)yrinate a,c diamide + proton → Adenosyl cobyrinate diamide + triphosphate(5-)  (cytosol)
   Genes: 720556.3.3197_31.peg
   MetaNetX MNXR82082

9. alpha-ribazole 5-phosphate phosphatase, EC 3.1.3.-
   N1-(5-Phospho-alpha-D-ribosyl)-5,6-dimethylbenzimidazole + Water → hydrogenphosphate + N1-(alpha-D-ribosyl)-5,6-dimethylbenzimidazole  (cytosol)
   MetaNetX MNXR4671

10. S adenosyl L methionine uroporphyrinogen III C methyltransferase
   S-Adenosyl-L-methionine + Uroporphyrinogen III ⇌ S-Adenosyl-L-homocysteine + proton + Precorrin 1  (cytosol)
   Genes: BATRDET1_RS07470 or BATRDET1_RS01805
   MetaNetX MNXR5475

11. S adenosyl L methionine precorrin 1 C methyltransferase
   S-Adenosyl-L-methionine + Precorrin 1 ⇌ S-Adenosyl-L-homocysteine + dihydrosirohydrochlorin  (cytosol)
   Genes: BATRDET1_RS07470 or BATRDET1_RS01805
   MetaNetX MNXR6043

12. sirohydrochlorin dehydrogenase (NAD), EC 1.3.1.76, 2.1.1.107
   dihydrosirohydrochlorin + Nicotinamide adenine dinucleotide → proton + Nicotinamide adenine dinucleotide - reduced + sirohydrochlorin  (cytosol)
   Genes: 720556.3.1593_2.peg or 720556.3.1595_1.peg or 720556.3.354_2.peg
   MetaNetX MNXR69898

13. sirohydrochlorin ferrochelatase, EC 2.1.1.107, 1.3.1.76, 4.99.1.4
   Fe2+ + sirohydrochlorin → 3 proton + Siroheme  (cytosol)
   Genes: WP_003329007.1
   MetaNetX MNXR69900

Subsystem: Vitamin B12 metabolism